Pathway: Fanconi anemia pathway - Candidatus Nitrosopumilus sp. SW
KEGG pathway niw03460
Organism: Candidatus Nitrosopumilus sp. SW (Prokaryotes > Archaea > Nitrososphaerota > Nitrosopumilus)
Projected from a reference pathway through KEGG orthologs, so not all of it need apply to this organism.
Class: Genetic Information Processing > Replication and repair

Genes:
* Nisw_04510: recombinase RecA [K04482]
* Nisw_02625: heavy metal resistance protein CzcA [K10848; EC 3.1.-.-]
